De Novo Triacylglycerol Biosynthesis TG(18:3(6Z,9Z,12Z)/22:2(13Z,16Z)/24:0) (SMP0067048, PW068058)

Organism: Mus musculus
Category: Metabolic

Summary
A triglyceride (TG, triacylglycerol, TAG, or triacylglyceride) is an ester derived from glycerol and three fatty acids. Triglycerides are the main constituents of body fat in humans and other animals, as well as vegetable fat. They are also present in the blood to enable the bidirectional transference of adipose fat and blood glucose from the liver, and are a major component of human skin oils (Wikipedia). De novo biosynthesis of triglycerides is also known as the phosphatidic acid pathway, and it is mainly associated with the liver and adipose tissue. All membrane-localized enzymes are coloured dark green in the image. First, dihydroxyacetone phosphate (or glycerone phosphate) from glycolysis is used by the cytosolic enzyme glycerol-3-phosphate dehydrogenase [NAD(+)] to synthesize sn-glycerol 3-phosphate. Second, the mitochondrial outer membrane enzyme glycerol-3-phosphate acyltransferase esterifies an acyl-group to the sn-1 position of sn-glycerol 3-phosphate to form 1-acyl-sn-glycerol 3-phosphate (lysophosphatidic acid or LPA). The next three steps are localized to the endoplasmic reticulum membrane. The enzyme 1-acyl-sn-glycerol-3-phosphate acyltransferase converts LPA into phosphatidic acid (1,2-diacyl-sn-glycerol 3-phosphate) by esterifying an acyl-group to the sn-2 position of the glycerol backbone. Next, magnesium-dependent phosphatidate phosphatase catalyzes the conversion of phosphatidic acid into diacylglycerol. Last, the enzyme diacylglycerol O-acyltransferase synthesizes triacylglycerol from diacylglycerol and a fatty acyl-CoA.

Steps
1. NADH + Dihydroxyacetone phosphate + Hydrogen Ion => NAD + Glycerol 3-phosphate; catalysed by Glycerol-3-phosphate dehydrogenase [NAD(+)], cytoplasmic (Gpd1)
2. gamma-Linolenoyl-CoA + Glycerol 3-phosphate => Coenzyme A + LPA(18:3(6Z,9Z,12Z)/0:0); catalysed by Glycerol-3-phosphate acyltransferase 1, mitochondrial (Gpam)
3. Transport: LPA(18:3(6Z,9Z,12Z)/0:0) [Mitochondrial Outer Membrane] => LPA(18:3(6Z,9Z,12Z)/0:0) [Endoplasmic Reticulum Membrane]
4. LPA(18:3(6Z,9Z,12Z)/0:0) + Docosadienoyl-CoA => Coenzyme A + PA(18:3(6Z,9Z,12Z)/22:2(13Z,16Z)); catalysed by 1-acyl-sn-glycerol-3-phosphate acyltransferase beta (Agpat2)
5. Water + PA(18:3(6Z,9Z,12Z)/22:2(13Z,16Z)) => DG(18:3(6Z,9Z,12Z)/22:2(13Z,16Z)/0:0) + Phosphate; catalysed by Phosphatidate phosphatase LPIN1 (Lpin1)
6. Tetracosanoyl-CoA + DG(18:3(6Z,9Z,12Z)/22:2(13Z,16Z)/0:0) => Coenzyme A + TG(18:3(6Z,9Z,12Z)/22:2(13Z,16Z)/24:0); catalysed by Diacylglycerol O-acyltransferase 1 (Dgat1)

Linked pathways
Glycolysis via Dihydroxyacetone phosphate

Proteins
Diacylglycerol O-acyltransferase 1 (Dgat1, Q9Z2A7); Glycerol-3-phosphate acyltransferase 1, mitochondrial (Gpam, Q61586); Phosphatidate phosphatase LPIN1 (Lpin1, Q91ZP3); 1-acyl-sn-glycerol-3-phosphate acyltransferase beta (Agpat2, Q8K3K7); Glycerol-3-phosphate dehydrogenase [NAD(+)], cytoplasmic (Gpd1, P13707)

Metabolites
Coenzyme A; DG(18:3(6Z,9Z,12Z)/22:2(13Z,16Z)/0:0); Dihydroxyacetone phosphate; Docosadienoyl-CoA; Glycerol 3-phosphate; Hydrogen Ion; LPA(18:3(6Z,9Z,12Z)/0:0); NAD; NADH; PA(18:3(6Z,9Z,12Z)/22:2(13Z,16Z)); Phosphate; TG(18:3(6Z,9Z,12Z)/22:2(13Z,16Z)/24:0); Tetracosanoyl-CoA; Water; gamma-Linolenoyl-CoA